Tyrosine metabolism in Escherichia coli 5 0588
Subsystem of AGORA2 Escherichia coli 5 0588, a genome-scale metabolic model of Escherichia coli 5 0588, version 2.01. It holds 18 reactions and 30 genes.

1. 3, 4-Dihydroxyphenylethyleneglycol:NAD+ Oxidoreductase, EC 1.1.1.1
   3,4-Dihydroxymandelaldehyde + proton + Nicotinamide adenine dinucleotide - reduced <=> 3,4-Dihydroxyphenylethyleneglycol + Nicotinamide adenine dinucleotide  (cytosol)
   Genes: EC50588_RS03150 or WP_032347862.1 or WP_000645194.1 or EC50588_RS19215 or EC50588_RS08825 or EC50588_RS26910 or EC50588_RS00435

2. 3-Hydroxyphenylacetate,NADH:oxygen oxidoreductase (3-hydroxylating), EC 1.14.13.3
   3-Hydroxyphenylacetate + proton + Nicotinamide adenine dinucleotide - reduced + O2 => (3,4-dihydroxyphenyl)acetate + Water + Nicotinamide adenine dinucleotide  (cytosol)
   Genes: EC50588_RS04940

3. 3,4-dihydroxyphenylacetate 2,3-dioxygenase, EC 1.13.11.15
   (3,4-dihydroxyphenyl)acetate + O2 => 5-Carboxymethyl-2-hydroxymuconate semialdehyde + proton  (cytosol)
   Genes: (EC50588_RS04910 or WP_000516990.1) or (EC50588_RS04910 or WP_000516990.1)

4. 4 carboxy 2 hydroxymuconate 6 semialdehyde dehydrogenase, EC 1.1.1.312
   5-Carboxymethyl-2-hydroxymuconate semialdehyde + Water + Nicotinamide adenine dinucleotide => 5-Carboxymethyl-2-hydroxymuconate + 2 proton + Nicotinamide adenine dinucleotide - reduced  (cytosol)
   Genes: EC50588_RS04905 or WP_000757512.1

5. 5 carboxymethyl 2 hydroxymuconate delta isomerase, EC 5.3.3.10
   5-Carboxymethyl-2-hydroxymuconate <=> 5-Carboxy-2-oxohept-3-enedioate  (cytosol)
   Genes: EC50588_RS04915

6. 5 carboxy 2 oxohept 3 enedioate decarboxylation, EC 4.1.1.68
   5-Carboxy-2-oxohept-3-enedioate + proton => 2-Hydroxyhepta-2-4-dienedioate + Carbon dioxide  (cytosol)
   Genes: EC50588_RS04900

7. 2-hydroxyhepta-2,4-diene-1,7-dioate isomerase, EC 4.1.1.68
   2-Hydroxyhepta-2-4-dienedioate <=> 2-Oxohept-3-ene-1,7-dioate  (cytosol)
   Genes: EC50588_RS04900 or WP_000679095.1

8. 2-oxo-hept-3-ene-1,7-dioate hydratase, EC 4.2.1.-
   2-Oxohept-3-ene-1,7-dioate + Water => 2,4-Dihydroxyhept-2-enedioate  (cytosol)
   Genes: WP_000459750.1 or EC50588_RS04920

9. 2,4-dihydroxyhept-2-ene-1,7-dioic acid aldolase, EC 4.1.2.52
   2,4-Dihydroxyhept-2-enedioate => Pyruvate + Succinic semialdehyde  (cytosol)
   Genes: EC50588_RS04925

10. Arogenate dehydrogenase (NAD+), EC 1.3.1.43
   L-Arogenate + Nicotinamide adenine dinucleotide <=> Carbon dioxide + Nicotinamide adenine dinucleotide - reduced + L-tyrosine  (cytosol)
   Genes: 869671.4.2055_10_23.peg

11. 2-iminoacetate synthase
   S-Adenosyl-L-methionine + Nicotinamide adenine dinucleotide phosphate - reduced + L-tyrosine <=> 5-Deoxyadenosine + proton + Iminoglycine + L-methionine + Nicotinamide adenine dinucleotide phosphate + p-Cresol  (cytosol)
   Genes: 869671.4.3474.peg

12. Tyrosine Transaminase, EC 2.6.1.1, 2.6.1.5, 2.6.1.57, 2.6.1.9
   2-Oxoglutarate + L-tyrosine <=> 3-(4-hydroxyphenyl)pyruvate + L-glutamate  (cytosol)
   Genes: 869671.4.1374_20.peg or 869671.4.3546_16.peg or 869671.4.3876_21.peg or 869671.4.413_21.peg or 869671.4.769_21.peg

13. 4-Hydroxyphenylpyruvate:Oxygen Oxidoreductase, EC 1.13.11.27
   3-(4-hydroxyphenyl)pyruvate + O2 => Carbon dioxide + homogentisate  (cytosol)
   Genes: EC50588_RS05500 or EC50588_RS05500

14. 4-Hydroxyphenylpyruvate:oxygen oxidoreductase (decarboxylating)
   2 3-(4-hydroxyphenyl)pyruvate + O2 => 2 4-hydroxyphenylacetate + 2 Carbon dioxide  (cytosol)
   Genes: WP_000815350.1

15. 4-hydroxyphenylacetate,nadh[c]:oxygen oxidoreductase (3-hydroxylating), EC 1.14.13.3
   4-hydroxyphenylacetate + proton + Nicotinamide adenine dinucleotide - reduced + O2 => (3,4-dihydroxyphenyl)acetate + Water + Nicotinamide adenine dinucleotide  (cytosol)
   Genes: EC50588_RS04940

16. 3-Maleylpyruvate cis-trans-isomerase
   Maleylpyruvate <=> 3-Fumarylpyruvate  (cytosol)
   Genes: WP_000861334.1 or WP_000969368.1

17. prephenate dehydrogenase, EC 1.3.1.12
   Nicotinamide adenine dinucleotide + Prephenate => 3-(4-hydroxyphenyl)pyruvate + Carbon dioxide + Nicotinamide adenine dinucleotide - reduced  (cytosol)
   Genes: 869671.4.2055_10_23.peg

18. PrephenateNADP+ oxidoreductase(decarboxylating), EC 1.3.1.13
   Nicotinamide adenine dinucleotide phosphate + Prephenate => 3-(4-hydroxyphenyl)pyruvate + Carbon dioxide + Nicotinamide adenine dinucleotide phosphate - reduced  (cytosol)
   Genes: EC50588_RS13580